A KEGG organism pathway
Organism: Achromobacter sp. AONIH1 (Prokaryotes > Bacteria > Betaproteobacteria > Achromobacter)
Projected from a reference pathway through KEGG orthologs, so not all of it need apply to this organism.

Genes
- C2U31_07300: hypothetical protein [K12340]
- C2U31_11930: transporter [K12340]
- C2U31_09465: hypothetical protein [K12340]
- C2U31_05485: RND transporter [K12340]
- C2U31_11565: hemolysin secretion protein D [K11003]
- C2U31_11570: type I secretion system permease/ATPase [K11004]
- gspD (C2U31_17600): type II secretion system protein GspD [K02453]
- C2U31_10675: secretin [K02453]
- gspD (C2U31_20500): type II secretion system protein GspD [K02453]
- C2U31_17735: general secretion pathway protein GspC [K02452]
- C2U31_20430: hypothetical protein [K02452]
- gspF (C2U31_17595): type II secretion system protein GspF [K02455]
- C2U31_10645: type II secretion system F family protein [K02455]
- gspF (C2U31_20490): type II secretion system protein GspF [K02455]
- gspG (C2U31_17730): type II secretion system protein GspG [K02456]
- gspG (C2U31_10635): type II secretion system protein GspG [K02456]
- C2U31_10680: general secretion pathway protein GspG [K02456]
- C2U31_10685: type II secretion system protein G [K02456]
- gspG (C2U31_20520): type II secretion system protein GspG [K02456]
- gspH (C2U31_17725): type II secretion system protein GspH [K02457]
- gspH (C2U31_20445): type II secretion system protein GspH [K02457]
- gspI (C2U31_17720): type II secretion system protein GspI [K02458]
- gspI (C2U31_20440): type II secretion system protein GspI [K02458]
- C2U31_17715: general secretion pathway protein GspJ [K02459]
- C2U31_20435: type II secretion system protein GspJ [K02459]
- C2U31_17710: general secretion pathway protein GspK [K02460]
- C2U31_20515: general secretion pathway protein GspK [K02460]
- C2U31_17705: general secretion pathway protein GspL [K02461]
- C2U31_20510: hypothetical protein [K02461]
- C2U31_17700: general secretion pathway protein GspM [K02462]
- C2U31_20505: hypothetical protein [K02462]
- gspE (C2U31_17605): type II secretion system protein GspE [K02454; EC 7.4.2.8]
- C2U31_10650: GspE family protein [K02454; EC 7.4.2.8]
- gspE (C2U31_20495): type II secretion system protein GspE [K02454; EC 7.4.2.8]
- secD (C2U31_28575): protein translocase subunit SecD [K03072]
- C2U31_28580: protein translocase subunit SecF [K03074]
- C2U31_04570: preprotein translocase subunit SecE [K03073]
- C2U31_11795: preprotein translocase subunit SecG [K03075]
- C2U31_04310: preprotein translocase subunit SecY [K03076]
- C2U31_28570: preprotein translocase subunit YajC [K03210]
- C2U31_04905: membrane protein insertase YidC [K03217]
- C2U31_08810: preprotein translocase subunit SecA [K03070; EC 7.4.2.8]
- C2U31_09485: preprotein translocase subunit SecA [K03070; EC 7.4.2.8]
- C2U31_00045: signal recognition particle-docking protein FtsY [K03110]
- C2U31_02700: protein-export chaperone SecB [K03071]
- C2U31_01315: signal recognition particle protein [K03106; EC 3.6.5.4]
- C2U31_05865: twin-arginine translocase subunit TatA [K03116]
- C2U31_05860: twin-arginine translocase subunit TatB [K03117]
- tatC (C2U31_05855): twin-arginine translocase subunit TatC [K03118]
- C2U31_12895: conjugal transfer protein TraG [K03205; EC 7.4.2.8]
- C2U31_01625: conjugal transfer protein TraG [K03205; EC 7.4.2.8]
- C2U31_11825: serine/threonine protein kinase [K11912; EC 2.7.11.1]

This pathway is Bacterial secretion system - Achromobacter sp. AONIH1.
KEGG pathway achr03070
Class: Environmental Information Processing > Membrane transport
